ecModel (SysBioChalmers/EnzymeConstrained_humanModels): Beta oxidation of branched-chain fatty acids (mitochondrial)
Organism: Homo sapiens
13 reactions and 9 genes.

reaction | equation | compartment | EC | gene rule | PMID
(No1) | 4(R),8-dimethyl-nonanoyl-CoA [mitochondria] + FAD [mitochondria] + 1.4468e-05 prot_P11310 [extracellular] => 4(R),8-dimethyl-trans-2-nonenoyl-CoA [mitochondria] + FADH2 [mitochondria] | several | - | ACADM | -
(No1) | 4(R),8-dimethyl-trans-2-nonenoyl-CoA [mitochondria] + H2O [mitochondria] + 4.9017e-08 prot_P30084 [extracellular] + 4.9017e-08 prot_P40939 [extracellular] + 4.9017e-08 prot_Q08426 [extracellular] => 3(S)-hydroxy-4(R),8-dimethyl-nonanoyl-CoA [mitochondria] | several | - | HADHA and EHHADH and ECHS1 | -
(No1) | 3(S)-hydroxy-4(R),8-dimethyl-nonanoyl-CoA [mitochondria] + NAD+ [mitochondria] + 1.5288e-07 prot_P40939 [extracellular] + 1.5288e-07 prot_Q16836 [extracellular] + 1.5288e-07 prot_Q99714 [extracellular] => 3-oxo-4(R),8-dimethyl-nonanoyl-CoA [mitochondria] + H+ [mitochondria] + NADH [mitochondria] | several | - | HSD17B10 and HADHA and HADH | -
(No1) | 3-oxo-4(R),8-dimethyl-nonanoyl-CoA [mitochondria] + CoA [mitochondria] + 1.8769e-05 prot_P40939 [extracellular] + 1.8769e-05 prot_P42765 [extracellular] + 1.8769e-05 prot_P55084 [extracellular] => 2(R),6-dimethyl-heptanoyl-CoA [mitochondria] + acetyl-CoA [mitochondria] | several | - | HADHA and HADHB and ACAA2 | -
(No1) | 2(R),6-dimethyl-heptanoyl-CoA [mitochondria] + 4.5612e-06 prot_Q9UHK6 [extracellular] => 2(S),6-dimethyl-heptanoyl-CoA [mitochondria] | several | - | AMACR | -
(No1) | 2(S),6-dimethyl-heptanoyl-CoA [mitochondria] + FAD [mitochondria] + 1.4468e-05 prot_P11310 [extracellular] => 2,6-dimethyl-trans-2-heptenoyl-CoA [mitochondria] + FADH2 [mitochondria] | several | - | ACADM | -
(No1) | 2,6-dimethyl-trans-2-heptenoyl-CoA [mitochondria] + H2O [mitochondria] + 4.9017e-08 prot_P30084 [extracellular] + 4.9017e-08 prot_P40939 [extracellular] + 4.9017e-08 prot_Q08426 [extracellular] => 3(S)-hydroxy-2(S),6-dimethyl-heptanoyl-CoA [mitochondria] | several | - | HADHA and EHHADH and ECHS1 | -
(No1) | 3(S)-hydroxy-2(S),6-dimethyl-heptanoyl-CoA [mitochondria] + NAD+ [mitochondria] + 1.5288e-07 prot_P40939 [extracellular] + 1.5288e-07 prot_Q16836 [extracellular] + 1.5288e-07 prot_Q99714 [extracellular] => 3-oxo-(2S)-methylisocapryloyl-CoA [mitochondria] + H+ [mitochondria] + NADH [mitochondria] | several | - | HSD17B10 and HADHA and HADH | -
(No1) | 3-oxo-(2S)-methylisocapryloyl-CoA [mitochondria] + CoA [mitochondria] + 1.8769e-05 prot_P40939 [extracellular] + 1.8769e-05 prot_P42765 [extracellular] + 1.8769e-05 prot_P55084 [extracellular] => 4-methyl-pentanoyl-CoA [mitochondria] + propanoyl-CoA [mitochondria] | several | - | HADHA and HADHB and ACAA2 | -
(No1) | 4-methyl-pentanoyl-CoA [mitochondria] + FAD [mitochondria] + 1.4468e-05 prot_P11310 [extracellular] => 4-methyl-trans-2-pentenoyl-CoA [mitochondria] + FADH2 [mitochondria] | several | - | ACADM | -
(No1) | 4-methyl-trans-2-pentenoyl-CoA [mitochondria] + H2O [mitochondria] + 4.9017e-08 prot_P30084 [extracellular] + 4.9017e-08 prot_P40939 [extracellular] + 4.9017e-08 prot_Q08426 [extracellular] => 3(S)-hydroxy-4-methyl-pentanoyl-CoA [mitochondria] | several | - | HADHA and EHHADH and ECHS1 | -
(No1) | 3(S)-hydroxy-4-methyl-pentanoyl-CoA [mitochondria] + NAD+ [mitochondria] + 1.5288e-07 prot_P40939 [extracellular] + 1.5288e-07 prot_Q16836 [extracellular] + 1.5288e-07 prot_Q99714 [extracellular] => 3-oxo-4-methyl-pentanoyl-CoA [mitochondria] + H+ [mitochondria] + NADH [mitochondria] | several | - | HSD17B10 and HADHA and HADH | -
(No1) | 3-oxo-4-methyl-pentanoyl-CoA [mitochondria] + CoA [mitochondria] + 1.8769e-05 prot_P40939 [extracellular] + 1.8769e-05 prot_P42765 [extracellular] + 1.8769e-05 prot_P55084 [extracellular] => acetyl-CoA [mitochondria] + isobutyryl-CoA [mitochondria] | several | - | HADHA and HADHB and ACAA2 | -